. (ModelSEED/MicrobiomeNotebooks): Fructose and mannose metabolism
Organism: Anaerobutyricum hallii DSM 3353
6 reactions and 8 genes.
The model file names no subsystems; reactions are grouped by the subsystem or pathway that their identifiers have in BiGG, VMH, KEGG or MetaCyc, so a group may be only a fragment of its pathway.

- L-Sorbose + Protein N-pros-phosphohistidine ⇌ L-Sorbose 1P + Protein histidine in the cytosol. Protein-N(pai)-phosphohistidine:sugar N(pai)-phosphotransferase (EC 2.7.1.69), encoded by MPKEFC_13840.
- ATP + D-fructose-1-phosphate → ADP + H+ + D-fructose-1,6-bisphosphate in the cytosol. ATP:D-fructose-1-phosphate 6-phosphotransferase (EC 2.7.1.56), encoded by MPKEFC_08625.
- NAD + Sorbitol 6-phosphate ⇌ NADH + H+ + D-fructose-6-phosphate in the cytosol. D-sorbitol-6-phosphate:NAD 2-oxidoreductase (EC 1.1.1.140), encoded by MPKEFC_03885.
- D-fructose-1-phosphate ⇌ Glycerone-phosphate + D-Glyceraldehyde in the cytosol. D-Fructose 1-phosphate D-glyceraldehyde-3-phosphate-lyase (EC 4.1.2.13), encoded by MPKEFC_00705 or MPKEFC_05440 or MPKEFC_08370.
- NAD + Sorbitol ⇌ NADH + H+ + D-Fructose in the cytosol. D-Glucitol:NAD+ 2-oxidoreductase (EC 1.1.1.124, 1.1.1.138, 1.1.1.14), encoded by MPKEFC_06470.
- D-mannose-6-phosphate ⇌ D-Mannose1-phosphate in the cytosol. D-Mannose 6-phosphate 1,6-phosphomutase (EC 5.4.2.8), encoded by MPKEFC_08380.